# Cardiolipin Biosynthesis CL(22:5(7Z,10Z,13Z,16Z,19Z)/16:0/22:5(7Z,10Z,13Z,16Z,19Z)/22:5(4Z,7Z,10Z,13Z,16Z)) (SMP0080243, PW081259)

Organism: Bos taurus
Category: Metabolic

## Description
Cardiolipin (CL) is an important component of the inner mitochondrial membrane where it constitutes about 20% of the total lipid composition. It is essential for the optimal function of numerous enzymes that are involved in mitochondrial energy metabolism. (Wikipedia) Cardiolipin biosynthesis occurs mainly in the mitochondria, but there also exists an alternative synthesis route for CDP-diacylglycerol that takes place in the endoplasmic reticulum. This second route may supplement this pathway. All membrane-localized enzymes are coloured dark green in the image. First, dihydroxyacetone phosphate (or glycerone phosphate) from glycolysis is used by the cytosolic enzyme glycerol-3-phosphate dehydrogenase [NAD(+)] to synthesize sn-glycerol 3-phosphate. Second, the mitochondrial outer membrane enzyme glycerol-3-phosphate acyltransferase esterifies an acyl-group to the sn-1 position of sn-glycerol 3-phosphate to form 1-acyl-sn-glycerol 3-phosphate (lysophosphatidic acid or LPA). Third, the enzyme 1-acyl-sn-glycerol-3-phosphate acyltransferase converts LPA into phosphatidic acid (PA or 1,2-diacyl-sn-glycerol 3-phosphate) by esterifying an acyl-group to the sn-2 position of the glycerol backbone. PA is then transferred to the inner mitochondrial membrane to continue cardiolipin synthesis. Fourth, magnesium-dependent phosphatidate cytidylyltransferase catalyzes the conversion of PA into CDP-diacylglycerol. Fifth, CDP-diacylglycerol--glycerol-3-phosphate 3-phosphatidyltransferase synthesizes phosphatidylglycerophosphate (PGP). Sixth, phosphatidylglycerophosphatase and protein-tyrosine phosphatase dephosphorylates PGP to form phosphatidylglycerol (PG). Last, cardiolipin synthase catalyzes the synthesis of cardiolipin by transferring a phosphatidyl group from a second CDP-diacylglycerol to PG. It requires a divalent metal cation cofactor.

## Reactions
1. NADH + Dihydroxyacetone phosphate + Hydrogen Ion => NAD + Glycerol 3-phosphate; catalyst: Glycerol-3-phosphate dehydrogenase [NAD(+)], cytoplasmic (GPD1)
2. Clupanodonoyl-CoA + Glycerol 3-phosphate => Coenzyme A + LPA(22:5(7Z,10Z,13Z,16Z,19Z)/0:0); catalyst: Dihydroxyacetone phosphate acyltransferase (GNPAT)
3. Palmityl-CoA + LPA(22:5(7Z,10Z,13Z,16Z,19Z)/0:0) => Coenzyme A + PA(22:5(7Z,10Z,13Z,16Z,19Z)/16:0); catalyst: 1-acyl-sn-glycerol-3-phosphate acyltransferase delta (AGPAT4)
4. Transport: PA(22:5(7Z,10Z,13Z,16Z,19Z)/16:0) [Mitochondrial Outer Membrane] => PA(22:5(7Z,10Z,13Z,16Z,19Z)/16:0) [Mitochondrial Inner Membrane]
5. Cytidine triphosphate + PA(22:5(7Z,10Z,13Z,16Z,19Z)/16:0) => Pyrophosphate + CDP-DG(22:5(7Z,10Z,13Z,16Z,19Z)/16:0); catalyst: Phosphatidate cytidylyltransferase 2 (CDS2); EC 2.7.7.41
6. Glycerol 3-phosphate + CDP-DG(22:5(7Z,10Z,13Z,16Z,19Z)/16:0) => Cytidine monophosphate + PGP(22:5(7Z,10Z,13Z,16Z,19Z)/16:0); catalyst: CDP-diacylglycerol--glycerol-3-phosphate 3-phosphatidyltransferase, mitochondrial (PGS1); EC 2.7.8.5
7. PGP(22:5(7Z,10Z,13Z,16Z,19Z)/16:0) + Water => PG(22:5(7Z,10Z,13Z,16Z,19Z)/16:0) + Phosphate; catalyst: Protein tyrosine phosphatase, mitochondrial 1 (PTPMT1)
8. PG(22:5(7Z,10Z,13Z,16Z,19Z)/16:0) + CDP-DG(22:5(7Z,10Z,13Z,16Z,19Z)/22:5(4Z,7Z,10Z,13Z,16Z)) => CL(22:5(7Z,10Z,13Z,16Z,19Z)/16:0/22:5(7Z,10Z,13Z,16Z,19Z)/22:5(4Z,7Z,10Z,13Z,16Z)) + Cytidine monophosphate; catalyst: CRLS1 protein (CRLS1)

## Linked pathways
Glycolysis via Dihydroxyacetone phosphate

## Proteins
Glycerol-3-phosphate dehydrogenase [NAD(+)], cytoplasmic (GPD1, Q5EA88); Phosphatidate cytidylyltransferase 2 (CDS2, A0JNC1); Dihydroxyacetone phosphate acyltransferase (GNPAT, A4IF87); CDP-diacylglycerol--glycerol-3-phosphate 3-phosphatidyltransferase, mitochondrial (PGS1, Q2KJ28); CRLS1 protein (CRLS1, A5PJS7); Protein tyrosine phosphatase, mitochondrial 1 (PTPMT1, Q2NKZ7); 1-acyl-sn-glycerol-3-phosphate acyltransferase delta (AGPAT4, Q5E9R2)

## Metabolites
CDP-DG(22:5(7Z,10Z,13Z,16Z,19Z)/16:0); CDP-DG(22:5(7Z,10Z,13Z,16Z,19Z)/22:5(4Z,7Z,10Z,13Z,16Z)); CL(22:5(7Z,10Z,13Z,16Z,19Z)/16:0/22:5(7Z,10Z,13Z,16Z,19Z)/22:5(4Z,7Z,10Z,13Z,16Z)); Clupanodonoyl-CoA; Coenzyme A; Cytidine monophosphate; Cytidine triphosphate; Dihydroxyacetone phosphate; Glycerol 3-phosphate; Hydrogen Ion; LPA(22:5(7Z,10Z,13Z,16Z,19Z)/0:0); NAD; NADH; PA(22:5(7Z,10Z,13Z,16Z,19Z)/16:0); PG(22:5(7Z,10Z,13Z,16Z,19Z)/16:0); PGP(22:5(7Z,10Z,13Z,16Z,19Z)/16:0); Palmityl-CoA; Phosphate; Pyrophosphate; Water